Reactions with no subsystem in Campylobacter jejuni subsp jejuni DFVF1099
Subsystem of AGORA2 Campylobacter jejuni subsp jejuni DFVF1099, a genome-scale metabolic model of Campylobacter jejuni subsp jejuni DFVF1099, version 2.01. It holds 19 reactions and 6 genes.

1. ATP synthase (four protons for one ATP), periplasmatic (ATPS4pp)
   ADP [cytosol] + 4 proton [periplasm] + hydrogenphosphate [cytosol] => ATP [cytosol] + Water [cytosol] + 3 proton [cytosol]

2. cytochrome oxidase bd (ubiquinol-8: 2 protons), periplasmatic (CYTBDpp)
   2 proton [cytosol] + 0.5 O2 [cytosol] + Ubiquinol-8 [cytosol] => Water [cytosol] + 2 proton [periplasm] + Ubiquinone-8 [cytosol]

3. hydrogenase (ubiquinone-8: 2 protons), periplasmatic (HYD1pp)
   Hydrogen [cytosol] + 2 proton [cytosol] + Ubiquinone-8 [cytosol] => 2 proton [periplasm] + Ubiquinol-8 [cytosol]

4. NADH dehydrogenase (ubiquinone-8 & 3.5 protons), periplasmatic (NADH6pp)
   4.5 proton [cytosol] + Nicotinamide adenine dinucleotide - reduced [cytosol] + Ubiquinone-8 [cytosol] => 3.5 proton [periplasm] + Nicotinamide adenine dinucleotide [cytosol] + Ubiquinol-8 [cytosol]

5. Respiratory nitrate reductase, periplasmic (Ubiquinol), periplasmatic (NO3rPuqpp)
   Nitrate [periplasm] + Ubiquinol-8 [cytosol] => Water [periplasm] + Nitrite [periplasm] + Ubiquinone-8 [cytosol]

6. Ammonia-forming cytochrome c nitrite reductase, periplasmic (Menaquinol), periplasmatic (NO2rPmqpp)
   2 proton [periplasm] + 3 Menaquinol 8 [cytosol] + Nitrite [periplasm] => 2 Water [periplasm] + 3 Menaquinone 8 [cytosol] + Ammonium [periplasm]

7. Hydrogenase (menaquinone8: 2 protons), periplasmatic (HYD2pp)
   Hydrogen [cytosol] + 2 proton [cytosol] + Menaquinone 8 [cytosol] => 2 proton [periplasm] + Menaquinol 8 [cytosol]

8. Cytochrome oxidase, proton pump (Menaquinol), periplasmatic (CYOmqpp)
   4 proton [cytosol] + Menaquinol 8 [cytosol] + 0.5 O2 [cytosol] => Water [cytosol] + 4 proton [periplasm] + Menaquinone 8 [cytosol]

9. bio1
   0.0079397 10-Formyltetrahydrofolate + 0.0079397 2-Demethylmenaquinone 8 + 0.0079397 5-Methyltetrahydrofolate + 0.0079397 acyl carrier protein + 0.0018061 Peptidoglycan polymer (n subunits) + 0.0079397 Adenosylcobalamin + 0.26756 L-alanine + 0.0079397 S-Adenosyl-L-methionine + 0.1934 L-arginine + 0.14833 L-asparagine + 0.14833 L-aspartate + 41.2914 ATP + 0.0079397 calcium(2+) + 0.0079397 Chloride + 0.0085871 cardiolipin (tetraoctadecanoyl, n-C18:0) + 0.0085871 cardiolipin (14-methyl-hexadecanoyl, anteiso-C17) + 0.0085871 cardiolipin (15-methyl-hexadecanoyl, iso-C17) + 0.0079397 Coenzyme A + 0.0079397 Co2+ + 0.025039 core oligosaccharide lipid A + 0.026124 CTP + 0.0079397 Cu2+ + 0.056954 L-cysteine + 0.018708 dATP + 0.0081712 dCTP + 0.0081712 dGTP + DNA replication + 0.018708 dTTP + 0.0079397 Flavin adenine dinucleotide oxidized + 0.0079397 Fe2+ + 0.0079397 Fe3+ + 0.261 L-glutamine + 0.261 L-glutamate + 0.40933 Glycine + 0.0079397 Reduced glutathione + 0.042403 GTP + 41.257 proton + 0.081948 L-histidine + 0.27043 L-isoleucine + 0.0079397 potassium + 0.02504 KDO(2)-lipid IV(A) with laurate + 0.34746 L-leucine + 0.3237 L-lysine + 0.1135 L-methionine + 0.0079397 magnesium + 0.0079397 Mn2+ + 0.0079397 Menaquinone 8 + 0.0079397 Nicotinamide adenine dinucleotide + 0.0079397 Nicotinamide adenine dinucleotide phosphate + 0.0085871 phosphatidylethanolamine (dioctadecanoyl, n-C18:0) + 0.0085871 Phosphatidylethanolamine (14-methyl-hexadecanoyl, anteiso-C17) + 0.0085871 Phosphatidylethanolamine (15-methyl-hexadecanoyl, iso-C17) + 0.0085871 Phosphatidylglycerol (dioctadecanoyl, n-C18:0) + 0.0085871 Phosphatidylglycerol (14-methyl-hexadecanoyl, anteiso-C17) + 0.0085871 Phosphatidylglycerol (15-methyl-hexadecanoyl, iso-C17) + 0.17619 L-phenylalanine + 0.0079397 Protoheme + 0.16103 L-proline + Protein biosynthesis + 0.0079397 Putrescine + 0.0079397 Pyridoxal 5-phosphate + 0.0079397 Ubiquinone-8 + 0.0079397 Riboflavin + RNA transcription + 0.21675 L-serine + 0.0079397 Siroheme + 0.0079397 sulfate + 0.0079397 Spermidine + 0.0079397 5,6,7,8-Tetrahydrofolate + 0.0079397 Thiamine diphosphate + 0.18684 L-threonine + 0.054496 L-tryptophan + 0.11104 L-tyrosine + 0.0018061 Undecaprenyl diphosphate + 0.028225 UTP + 0.30772 L-valine + 0.0079397 Zinc => 0.0072242 Peptidoglycan polymer (n-1 subunits) + 41.257 ADP + 0.0079397 apoprotein + Produced biomass + 0.0079397 Cobinamide + 0.0079397 5,6-Dimethylbenzimidazole + 45.354 Water + 41.2491 hydrogenphosphate + 0.1849 Diphosphate  (cytosol)

10. cytochrome oxidase bd (menaquinol-8: 2 protons), periplasmatic (CYTBD2pp)
   2 proton [cytosol] + Menaquinol 8 [cytosol] + 0.5 O2 [cytosol] => Water [cytosol] + 2 proton [periplasm] + Menaquinone 8 [cytosol]

11. Dimethyl sulfoxide reductase (Menaquinol), periplasmatic (DMSORmqpp)
   Dimethyl sulfoxide [periplasm] + Menaquinol 8 [cytosol] => Dimethyl sulfide [periplasm] + Water [periplasm] + Menaquinone 8 [cytosol]

12. Respiratory nitrate reductase, periplasmic (Menaquinol), periplasmatic (NO3rPmqpp)
   Menaquinol 8 [cytosol] + Nitrate [periplasm] => Water [periplasm] + Menaquinone 8 [cytosol] + Nitrite [periplasm]

13. Ammonia-forming cytochrome c nitrite reductase, periplasmic (Ubiquinol), periplasmatic (NO2rPuqpp)
   2 proton [periplasm] + Nitrite [periplasm] + 3 Ubiquinol-8 [cytosol] => 2 Water [periplasm] + Ammonium [periplasm] + 3 Ubiquinone-8 [cytosol]

14. Trimethylamine N-oxide reductase menaquinol 8 (extracellular) irreversible, periplasmatic (TMAOR1epp)
   proton [periplasm] + Menaquinol 8 [cytosol] + Trimethylamine N-oxide [periplasm] => Water [periplasm] + Menaquinone 8 [cytosol] + trimethylamine [periplasm]

15. Trimethylamine N-oxide reductase demethylmenaquinol 8 (extracellular), periplasmatic (TMAOR2epp)
   2-Demethylmenaquinol 8 [cytosol] + proton [periplasm] + Trimethylamine N-oxide [periplasm] <=> 2-Demethylmenaquinone 8 [cytosol] + Water [periplasm] + trimethylamine [periplasm]

16. Hydrogenase (Demethylmenaquinone-8: 2 protons) (HYD3), EC 1.12.99.6
   2-Demethylmenaquinone 8 + Hydrogen => 2-Demethylmenaquinol 8  (cytosol)
   Genes: unknown gene and CSQ_RS01825
   MetaNetX MNXR69268

17. Dimethyl sulfoxide reductase (2-demethylmenaquinone), periplasmatic (DMSORdmqpp)
   2-Demethylmenaquinol 8 [cytosol] + Dimethyl sulfoxide [periplasm] => 2-Demethylmenaquinone 8 [cytosol] + Dimethyl sulfide [periplasm] + Water [periplasm]

18. cytochrome-c oxidase (2 protons) (CYO1b), EC 1.9.3.1
   2 Ferrocytochrome C + 2 proton + 0.5 O2 => 2 Ferricytochrome c + Water  (cytosol)
   Genes: CSQ_RS04945 or CSQ_RS04950 or CSQ_RS04955 or CSQ_RS04960
   MetaNetX MNXR68605

19. Cytochrome c nitrite reductase (NTRIR5), EC 1.7.2.2
   6 Ferricytochrome c + 2 Water + Ammonium <=> 6 Ferrocytochrome C + 8 proton + Nitrite  (cytosol)
   Genes: CSQ_RS02010
   MetaNetX MNXR93873

Genes: CSQ_RS04945, CSQ_RS04950, CSQ_RS04955, CSQ_RS04960, CSQ_RS01825, CSQ_RS02010